One subsystem of P1_A7 (Mvgnu/glyclact), a genome-scale metabolic model of an organism or community that the file does not name: 7 reactions and 10 genes.
The model file names no subsystems; reactions are grouped by the subsystem or pathway that their identifiers have in BiGG, VMH, KEGG or MetaCyc, so a group may be only a fragment of its pathway.

1. 4 hydroxybenzoate NADPHoxygen oxidoreductase  3 hydroxylating, EC 1.14.13.2, 1.14.13.33
   4-Hydroxybenzoate + H+ + NADPH + O2 => 3,4-Dihydroxybenzoate + H2O + NADP+  (cytosol)
   Genes: KGOJKEHJ_00096

2. Protocatechuate 3 4 dioxygenase, EC 1.13.11.3
   3,4-Dihydroxybenzoate + O2 => Cis,cis-Butadiene-1,2,4-tricarboxylate + 2 H+  (cytosol)
   Genes: KGOJKEHJ_00091 and KGOJKEHJ_00092

3. 3 carboxy cis cis muconate cycloisomerase, EC 5.5.1.2
   Cis,cis-Butadiene-1,2,4-tricarboxylate + H+ => 4-Carboxymuconolactone  (cytosol)
   Genes: KGOJKEHJ_00095

4. 4-CARBOXYMUCONOLACTONE-DECARBOXYLASE-RXN, EC 4.1.1.44
   4-Carboxymuconolactone + H+ => 5-Oxo-4,5-dihydrofuran-2-acetate + CO2  (cytosol)
   Genes: KGOJKEHJ_00094

5. 3-oxoadipate enol-lactone hydrolase, EC 3.1.1.24
   5-Oxo-4,5-dihydrofuran-2-acetate + H2O => 3-Oxoadipate + H+  (cytosol)
   Genes: KGOJKEHJ_00623 or KGOJKEHJ_01262

6. 3-oxoadipate CoA-transferase, EC 2.8.3.6
   3-Oxoadipate + Succinyl-CoA => 3-Oxoadipyl-CoA + Succinate  (cytosol)
   Genes: KGOJKEHJ_00620 or (KGOJKEHJ_00620 and KGOJKEHJ_00621)

7. Dehydroshikimate dehydratase, EC 4.2.1.118
   3-Dehydroshikimate => 3,4-Dihydroxybenzoate + H2O  (cytosol)
   Genes: KGOJKEHJ_00100

Genes: KGOJKEHJ_00620, KGOJKEHJ_00621, KGOJKEHJ_00094, KGOJKEHJ_00096, KGOJKEHJ_00100, KGOJKEHJ_00095, KGOJKEHJ_00623, KGOJKEHJ_01262, KGOJKEHJ_00091, KGOJKEHJ_00092

Subsystem: Aromatic Compounds Degradation, B Ketoadipate pathway